One subsystem of Path2Models BMID000000141051, a genome-scale metabolic model of Burkholderia cenocepacia (strain MC0-3): 14 reactions and 27 genes.
The model assigns no subsystems; reactions are grouped by the KEGG pathway of their KEGG reaction, so a group may be only a fragment of its pathway. Arrows are two-way because the pipeline did not curate directions.

1. 5,10-Methylenetetrahydrofolate:glycine hydroxymethyltransferase, EC 2.1.2.1
   (6R)-5,10-methylenetetrahydrofolate + H2O + glycine ⇌ L-serine + (6S)-5,6,7,8-tetrahydrofolate  (intracellular)
   Genes: Bcenmc03_0775 or Bcenmc03_5200 or Bcenmc03_0159 or MetaCyc_GHD9_5283_MONOMER or MetaCyc_GHD9_799_MONOMER
   KEGG R00945

2. alpha-Aminopropiononitrile aminohydrolase, EC 3.5.5.1
   H(+) + 2 H2O + alpha-aminopropionitrile ⇌ NH4(+) + alanine  (intracellular)
   Genes: Bcenmc03_0671 or Bcenmc03_0710
   KEGG R03542

3. L-Asparagine amidohydrolase, EC 3.5.1.1, 3.5.1.38, 3.5.5.4
   NH4(+) + L-aspartate(1-) ⇌ L-asparagine zwitterion + H2O  (intracellular)
   Genes: Bcenmc03_1905 or Bcenmc03_5441 or Bcenmc03_5645 or MetaCyc_GHD9_3478_MONOMER or MetaCyc_GHD9_3536_MONOMER
   KEGG R00485

4. L-aspartate:ammonia ligase (AMP-forming), EC 6.3.1.1, 6.3.5.4
   H(+) + diphosphate(3-) + AMP + L-asparagine zwitterion ⇌ NH4(+) + ATP + L-aspartate(1-)  (intracellular)
   Genes: Bcenmc03_1905 or Bcenmc03_5441 or Bcenmc03_5645 or MetaCyc_GHD9_1826_MONOMER or MetaCyc_GHD9_5524_MONOMER or MetaCyc_GHD9_5727_MONOMER
   KEGG R00483

5. gamma-Amino-gamma-cyanobutanoate aminohydrolase, EC 3.5.5.1
   2 H2O + gamma-Amino-gamma-cyanobutanoate ⇌ NH4(+) + glutamate(1-)  (intracellular)
   Genes: Bcenmc03_0671 or Bcenmc03_0710
   KEGG R01887

6. Formamide amidohydrolase, EC 3.5.1.49
   formamide + H2O ⇌ NH4(+) + formate  (intracellular)
   Genes: Bcenmc03_5673 or MetaCyc_GHD9_5755_MONOMER
   KEGG R00524

7. (5-Glutamyl)-peptide:amino-acid 5-glutamyltransferase, EC 2.3.2.2
   H2O + gamma-Glutamyl-beta-cyanoalanine ⇌ H(+) + 3-cyano-L-alaninate + L-glutamate  (intracellular)
   Genes: Bcenmc03_2702 or Bcenmc03_2892 or Bcenmc03_3336 or Bcenmc03_5529 or Bcenmc03_6695
   KEGG R03970

8. gamma-Glutamyl-beta-aminopropiononitrile amidohydrolase, EC 2.3.2.2
   H2O + gamma-glutamyl-beta-aminopropiononitrile ⇌ β-aminopropionitrile + L-glutamate  (intracellular)
   Genes: Bcenmc03_2702 or Bcenmc03_2892 or Bcenmc03_3336 or Bcenmc03_5529 or Bcenmc03_6695
   KEGG R03971

9. RXN-5341.c, EC 3.2.1.21
   H2O + linamarin ⇌ beta-D-glucose + 2-hydroxy-2-methylpropanenitrile  (intracellular)
   Genes: Bcenmc03_2418 or Bcenmc03_3321 or MetaCyc_GHD9_3397_MONOMER or MetaCyc_GHD9_2488_MONOMER
   KEGG R10040

10. RXN-9674.c, EC 3.2.1.21
   beta-D-glucose + (2R)-2-hydroxy-2-methylbutanenitrile ⇌ lotaustralin + H2O  (intracellular)
   Genes: Bcenmc03_2418 or Bcenmc03_3321 or MetaCyc_GHD9_3397_MONOMER or MetaCyc_GHD9_2488_MONOMER
   KEGG R10039

11. RXN-9588.c, EC 3.2.1.-, 3.2.1.21
   H2O + dhurrin ⇌ beta-D-glucose + (S)-4-hydroxymandelonitrile  (intracellular)
   Genes: Bcenmc03_2418 or Bcenmc03_3321
   KEGG R10035

12. amygdalin beta-glucosidase, EC 3.2.1.117, 3.2.1.21
   H2O + (R)-amygdalin ⇌ (R)-prunasin + D-glucopyranose  (intracellular)
   Genes: Bcenmc03_2418 or Bcenmc03_3321
   KEGG R02985

13. (R)-Prunasin beta-D-glucohydrolase, EC 3.2.1.118, 3.2.1.21
   H2O + (R)-prunasin ⇌ mandelonitrile + D-glucopyranose  (intracellular)
   Genes: Bcenmc03_2418 or Bcenmc03_3321
   KEGG R02558

14. (Z)-phenylacetaldehyde-oxime hydro-lyase, EC 4.99.1.7
   H2O + phenylacetonitrile ⇌ (Z)-phenylacetaldoxime  (intracellular)
   Genes: MetaCyc_GHD9_3307_MONOMER
   KEGG R07638

Genes: Bcenmc03_1905, Bcenmc03_5441, Bcenmc03_5645, MetaCyc_GHD9_3478_MONOMER, MetaCyc_GHD9_3536_MONOMER, Bcenmc03_0775, Bcenmc03_5200, Bcenmc03_0159, MetaCyc_GHD9_5283_MONOMER, MetaCyc_GHD9_799_MONOMER, Bcenmc03_0671, Bcenmc03_0710, Bcenmc03_2702, Bcenmc03_2892, Bcenmc03_3336, Bcenmc03_5529, Bcenmc03_6695, Bcenmc03_2418, Bcenmc03_3321, MetaCyc_GHD9_3397_MONOMER, MetaCyc_GHD9_2488_MONOMER, Bcenmc03_5673, MetaCyc_GHD9_5755_MONOMER, MetaCyc_GHD9_1826_MONOMER, MetaCyc_GHD9_5524_MONOMER, MetaCyc_GHD9_5727_MONOMER, MetaCyc_GHD9_3307_MONOMER

Subsystem: Cyanoamino acid metabolism